type IV lipoteichoic acid biosynthesis (S. pneumoniae) in an organism or community that the file does not name
Subsystem of E_rectale_ATCC33656 (cumbof/muODE), a genome-scale metabolic model of an organism or community that the file does not name. It holds 3 reactions and 1 gene.

1. ATP:choline phosphotransferase, EC 2.7.1.32
   ATP + Choline → H+ + ADP + Phosphocholine  (cytosol)
   Genes: NC_012781_1_2309

2. CTP:choline-phosphate cytidylyltransferase, EC 2.7.7.15
   CTP + Phosphocholine ⇌ PPi + CDPcholine  (cytosol)
   Genes: NC_012781_1_2309

3. CTP:choline-phosphate cytidylyltransferase, EC 2.7.7.15
   CTP + 2-Trimethylaminoethylphosphonate ⇌ PPi + CMP-2-trimethylaminoethylphosphonate  (cytosol)
   Genes: NC_012781_1_2309